De Novo Triacylglycerol Biosynthesis TG(18:0/24:1(15Z)/22:6(4Z,7Z,10Z,13Z,16Z,19Z)) (SMP0152387)

Organism: Bos taurus
Category: Metabolite Pathway / Metabolic
Propagated by homology from SMP0018579

Description:
A triglyceride (TG, triacylglycerol, TAG, or triacylglyceride) is an ester derived from glycerol and three fatty acids. Triglycerides are the main constituents of body fat in humans and other animals, as well as vegetable fat. They are also present in the blood to enable the bidirectional transference of adipose fat and blood glucose from the liver, and are a major component of human skin oils. (Wikipedia) De novo biosynthesis of triglycerides is also known as the phosphatidic acid pathway, and it is mainly associated with the liver and adipose tissue. All membrane-localized enzymes are coloured dark green in the image. First, dihydroxyacetone phosphate (or glycerone phosphate) from glycolysis is used by the cytosolic enzyme glycerol-3-phosphate dehydrogenase [NAD(+)] to synthesize sn-glycerol 3-phosphate. Second, the mitochondrial outer membrane enzyme glycerol-3-phosphate acyltransferase esterifies an acyl-group to the sn-1 position of sn-glycerol 3-phosphate to form 1-acyl-sn-glycerol 3-phosphate (lysophosphatidic acid or LPA). The next three steps are localized to the endoplasmic reticulum membrane. The enzyme 1-acyl-sn-glycerol-3-phosphate acyltransferase converts LPA into phosphatidic acid (1,2-diacyl-sn-glycerol 3-phosphate) by esterifying an acyl-group to the sn-2 position of the glycerol backbone. Next, magnesium-dependent phosphatidate phosphatase catalyzes the conversion of phosphatidic acid into diacylglycerol. Last, the enzyme diacylglycerol O-acyltransferase synthesizes triacylglycerol from diacylglycerol and a fatty acyl-CoA.

Proteins:
Glycerol-3-phosphate dehydrogenase [NAD(+)], cytoplasmic (GPD1, Q5EA88)

Metabolites:
Coenzyme A; DG(18:0/24:1(15Z)/0:0); Dihydroxyacetone phosphate; Docosahexaenoyl-CoA; Glycerol 3-phosphate; Hydrogen Ion; LysoPA(18:0/0:0); NAD; NADH; Nervonoyl-CoA; PA(18:0/24:1(15Z)); Phosphate; Stearoyl-CoA; TG(18:0/24:1(15Z)/22:6(4Z,7Z,10Z,13Z,16Z,19Z)); Water

Reactions among these elements:
1. Dihydroxyacetone phosphate + NADH => Glycerol 3-phosphate + NAD; catalysed by Glycerol-3-phosphate dehydrogenase [NAD(+)], cytoplasmic (GPD1)
2. Stearoyl-CoA + Glycerol 3-phosphate => Coenzyme A + LysoPA(18:0/0:0); catalysed by Glycerol-3-phosphate acyltransferase (GNPAT), glycerol-3-phosphate acyltransferase
3. LysoPA(18:0/0:0) + Nervonoyl-CoA => Coenzyme A + PA(18:0/24:1(15Z)); catalysed by 1-Acyl-sn-glycerol-3-phosphate acyltransferase (AGPAT1)
4. PA(18:0/24:1(15Z)) + Water => DG(18:0/24:1(15Z)/0:0) + Phosphate; catalysed by Phosphatidate phosphatase
5. DG(18:0/24:1(15Z)/0:0) + Docosahexaenoyl-CoA => TG(18:0/24:1(15Z)/22:6(4Z,7Z,10Z,13Z,16Z,19Z)) + Coenzyme A; catalysed by Diacylglycerol O-acyltransferase

References:
PMID 16305752, PMID 16276094, PMID 11860120, PMID 19393038, PMID 11827942, PMID 12077321